A KEGG organism pathway
Organism: Mycobacterium tuberculosis BT1 (Prokaryotes > Bacteria > Actinomycetota > Mycobacterium)
Projected from a reference pathway through KEGG orthologs, so not all of it need apply to this organism.

Reactions:
5-Carboxy-2-pentenoyl-CoA => (3S)-3-Hydroxyadipyl-CoA. 5-Carboxy-2-pentenoyl-CoA + H2O <=> (3S)-3-Hydroxyadipyl-CoA (R06942, EC 4.2.1.17). Catalysed by enoyl-CoA hydratase: echA8 (HKBT1_1131), echA12 (HKBT1_1568), echA14 (HKBT1_2624), echA17 (HKBT1_3194); 3-hydroxyacyl-CoA dehydrogenase / enoyl-CoA hydratase / 3-hydroxybutyryl-CoA epimerase: fadB (HKBT1_0903).
(3S)-3-Hydroxyadipyl-CoA => 3-Oxoadipyl-CoA. (3S)-3-Hydroxyadipyl-CoA + NAD+ <=> 3-Oxoadipyl-CoA + NADH + H+ (R06941, EC 1.1.1.35). Catalysed by 3-hydroxyacyl-CoA dehydrogenase / enoyl-CoA hydratase / 3-hydroxybutyryl-CoA epimerase: fadB.
Cyclohexane => Cyclohexanol. Cyclohexane + Oxygen + NADH + H+ <=> Cyclohexanol + NAD+ + H2O (R06945, EC 1.14.15.3). Catalysed by alkane 1-monooxygenase: alkB (HKBT1_3428).

The pathway described above: Caprolactam degradation - Mycobacterium tuberculosis BT1
KEGG pathway mtut00930
Class: Metabolism > Xenobiotics biodegradation and metabolism
